One subsystem of blankName (saracardoso/Metabolic_Models), a genome-scale metabolic model of Homo sapiens: 73 reactions and 92 genes.

- 3alpha,7alpha,12alpha-trihydroxy-5beta-cholest-24-enoyl-CoA + H2O -> (24R,25R)3alpha,7alpha,12alpha,24-tetrahydroxy-5beta-cholestanoyl-CoA in the mitochondria. MAR01644 (EC 4.2.1.107), encoded by ACAA1 and EHHADH and HSD17B4. PMID 10709654.
- (24R,25R)3alpha,7alpha,12alpha,24-tetrahydroxy-5beta-cholestanoyl-CoA + NAD+ <-> 3alpha,7alpha,12alpha-trihydroxy-5beta-24-oxocholestanoyl-CoA + H+ + NADH in the mitochondria. MAR01651 (EC 1.1.1.35, 1.1.1.211), encoded by HSD17B10 and HADHA and HADH. PMID 10709654.
- cholesterol-sulfate + H2O -> cholesterol + H+ + sulfate in the cytosol. MAR01920 (EC 3.1.6.2), encoded by STS. PMID 1606923, 10049998.
- cholesterol + STAR -> cholesterol-STAR in the cytosol. MAR01924, encoded by STARD7 or STARD8 or STARD13 or STAR or STARD9 or STARD4 or STARD5 or STARD6 or STARD10. PMID 15897605.
- cholesterol-STAR -> cholesterol + STAR in the mitochondria. MAR01926, no gene assigned. PMID 16973755.
- cholesterol + H+ + NADPH + O2 -> 22beta-hydroxycholesterol + H2O + NADP+ in the mitochondria. MAR01927 (EC 1.14.13.-), encoded by COQ6 or CYP2E1 or CYP4V2. PMID 9578606, 3024157.
- 22beta-hydroxycholesterol + H+ + NADPH + O2 -> 20alpha,22beta dihydroxycholesterol + H2O + NADP+ in the mitochondria. MAR01928 (EC 1.14.15.16), encoded by CYP11A1. PMID 3024157, 9578606.
- 20alpha,22beta dihydroxycholesterol + H+ + NADPH + O2 -> 2 H2O + isocaproic-aldehyde + NADP+ + pregnenolone in the mitochondria. MAR01929 (EC 1.14.15.16), encoded by CYP11A1. PMID 9578606, 3024157.
- cholesterol + H+ + NADPH + 2 O2 -> 2 H2O + isocaproic-aldehyde + NADP+ + pregnenolone in the mitochondria. MAR07935 (EC 1.14.15.6), encoded by CYP11A1.
- H+ + NADPH + O2 + pregnenolone -> 21-hydroxypregnenolone + H2O + NADP+ in the cytosol. Formation of 21-hydroxypregnenolone (EC 1.14.99.10), encoded by CYP21A2.
- 21-hydroxypregnenolone + NAD+ -> 11-deoxycorticosterone + H+ + NADH in the cytosol. Formation of 11-deoxycorticosterone (EC 1.1.1.145, 5.3.3.1), encoded by HSD3B1 or HSD3B2.
- 17alpha-hydroxypregnenolone + H+ + NADPH + O2 -> 17alpha,21-dihydroxypregnenolone + H2O + NADP+ in the cytosol. MAR01948 (EC 1.14.99.10), encoded by CYP21A2.
- 17alpha,21-dihydroxypregnenolone + NAD+ -> 11-deoxycortisol + H+ + NADH in the cytosol. MAR01949 (EC 1.1.1.145, 5.3.3.1), encoded by HSD3B1 or HSD3B2.
- cortisol + H2O + NADP+ -> 21-deoxycortisol + H+ + NADPH + O2 in the cytosol. MAR01990 (EC 1.14.99.10), encoded by CYP21A2.
- 21-deoxycortisol + H2O + NADP+ -> 11beta-hydroxyprogesterone + H+ + NADPH + O2 in the cytosol. MAR01991 (EC 1.14.99.9), encoded by CYP17A1.
- 11beta-hydroxyprogesterone + H+ + NADPH + O2 -> corticosterone + H2O + NADP+ in the cytosol. MAR01992 (EC 1.14.99.10), encoded by CYP21A2.
- 3alpha-hydroxy-5alpha-pregnan-20-one + NADP+ <-> 5alpha-pregnane-3,20-dione + H+ + NADPH in the cytosol. MAR02003 (EC 1.1.1.213), encoded by AKR1C2 or AKR1C1 or AKR1C3 or AKR1C4.
- 5alpha-pregnane-3,20-dione + NADP+ <-> H+ + NADPH + progesterone in the cytosol. MAR02002 (EC 1.3.1.30), encoded by SRD5A3 or SRD5A1 or SRD5A2.
- H+ + NADPH + O2 + progesterone -> 11beta-hydroxyprogesterone + H2O + NADP+ in the cytosol. MAR01993 (EC 1.14.15.4), encoded by CYP11B1 or CYP11B2.
- H+ + NADPH + O2 + progesterone -> 11-deoxycorticosterone + H2O + NADP+ in the cytosol. MAR02007 (EC 1.14.99.10), encoded by CYP21A2. PMID 3487786, 3038528.
- H+ + NADPH + progesterone -> 20alpha-hydroxy-4-pregnen-3-one + NADP+ in the cytosol. MAR07976, encoded by AKR1C1.
- 20alpha-hydroxy-4-pregnen-3-one + NAD+ -> H+ + NADH + progesterone in the cytosol. MAR10066, encoded by AKR1C1. PMID 11013348, 6935192, 10557352, 8172618.
- 5alpha-pregnane-3,20-dione + H+ + NADH <-> allopregnanolone + NAD+ in the cytosol. MAR02004 (EC 1.1.1.50), encoded by AKR1C4. PMID 12416991.
- allopregnanolone + H+ + NADH + O2 -> 21-hydroxyallopregnanolone + H2O + NAD+ in the cytosol. MAR02005 (EC 1.14.99.10), encoded by CYP21A2. PMID 12376740.
- 11-deoxycorticosterone + H+ + NADPH + O2 -> corticosterone + H2O + NADP+ in the mitochondria. MAR02009 (EC 1.14.15.4), encoded by CYP11B1 or CYP11B2. PMID 2592361, 1741400.
- corticosterone + H+ + NADPH + O2 -> 18-hydroxycorticosterone + H2O + NADP+ in the mitochondria. MAR02010 (EC 1.14.15.5), encoded by CYP11B2. PMID 2592361, 2256920.
- 18-hydroxycorticosterone + H+ + NADPH + O2 -> aldosterone + 2 H2O + NADP+ in the mitochondria. MAR02011 (EC 1.14.15.5), encoded by CYP11B2. PMID 2592361, 2256920.
- bilirubin + 2 UDP-glucuronate -> bilirubin-bisglucuronoside + 2 UDP in the endoplasmic reticulum. MAR04766 (EC 2.4.1.17), encoded by UGT2B10 or UGT2A3 or UGT2B28 or UGT3A1 or UGT2B4 or UGT1A6 or UGT3A2 or UGT2B7 or UGT2A1 or UGT2B15 or UGT2B17 or UGT2B11 or UGT1A5 or UGT1A9 or UGT1A1 or UGT1A8 or UGT1A10 or UGT1A3 or UGT1A7 or UGT1A4. PMID 10575553, 12920162, 16399341.
- 2 3,5-diiodo-L-tyrosine + H2O2 -> dehydroalanine + 2 H2O + thyroxine in the cytosol. MAR06795 (EC 1.11.1.8), encoded by TPO.
- 3,5-diiodo-L-tyrosine + 3-iodo-L-tyrosine + H2O2 -> dehydroalanine + 2 H2O + triiodothyronine in the cytosol. MAR06796 (EC 1.11.1.8), encoded by TPO.
- NAD+ + pregnenolone -> H+ + NADH + progesterone in the cytosol. MAR07930 (EC 5.3.3.1), encoded by HSD3B1 or HSD3B2.
- 11-deoxycorticosterone + H+ + NADPH + 2 O2 -> aldosterone + 2 H2O + NADP+ in the mitochondria. MAR07934 (EC 1.14.15.5), encoded by CYP11B2.
- 17alpha-hydroxypregnenolone + H+ + NADPH + 0.5 O2 -> acetaldehyde + dehydroepiandrosterone + H2O + NADP+ in the endoplasmic reticulum. MAR07936 (EC 1.14.99.9), encoded by CYP17A1.
- dehydroepiandrosterone + NAD+ -> 4-androstene-3,17-dione + H+ + NADH in the endoplasmic reticulum. MAR07954 (EC 5.3.3.1), encoded by HSD3B1 or HSD3B2.
- 4-androstene-3,17-dione + NADPH + 2 O2 -> estrone + formate + 2 H2O + NADP+ in the endoplasmic reticulum. MAR07940, encoded by CYP3A43 or CYP2D6 or CYP3A5 or CYP2C18 or CYP2E1 or CYP2J2 or CYP19A1 or CYP1B1 or CYP2C9 or CYP2C8 or CYP1A1 or CYP1A2 or CYP4B1 or CYP2U1 or CYP3A4 or CYP3A7 or CYP2S1 or CYP4F11 or CYP4Z1 or CYP4F12 or CYP4X1 or CYP4F8 or CYP2B6 or CYP2F1 or CYP2A13 or CYP2A7 or CYP2A6 or CYP3A7-CYP3A51P.
- estrone + UDP-glucuronate -> estrone-glucuronide + UDP in the endoplasmic reticulum. MAR07962 (EC 2.4.1.17), encoded by UGT1A1 or UGT1A8 or UGT1A10.
- estrone + H+ + NADH -> estradiol-17beta + NAD+ in the endoplasmic reticulum. MAR07968 (EC 1.1.1.62, 1.1.1.64), encoded by HSD17B6 or HSD17B2 or HSD17B1 or HSD17B7 or HSD17B12 or HSD17B11 or HSD17B8.
- estradiol-17beta + UDP-glucuronate -> estradiol-17beta 3-glucuronide + UDP in the endoplasmic reticulum. MAR07648 (EC 2.4.1.17), encoded by UGT2B10 or UGT2A3 or UGT2B28 or UGT3A1 or UGT2B4 or UGT1A6 or UGT3A2 or UGT2B7 or UGT2A1 or UGT2B15 or UGT2B17 or UGT2B11 or UGT1A5 or UGT1A9 or UGT1A1 or UGT1A8 or UGT1A10 or UGT1A3 or UGT1A7 or UGT1A4.
- estradiol-17beta + H+ + NADPH + O2 -> estriol + H2O + NADP+ in the endoplasmic reticulum. ESTRr, no gene assigned.
- estriol + UDP-glucuronate -> 16-glucuronide-estriol + UDP in the endoplasmic reticulum. MAR07984 (EC 2.4.1.17), encoded by UGT2B28 or UGT2B4 or UGT1A1 or UGT1A8 or UGT1A10.
- estrone [endoplasmic reticulum] + H+ [cytosol] + NADPH [endoplasmic reticulum] -> estradiol-17beta [endoplasmic reticulum] + NADP+ [endoplasmic reticulum]. MAR02041 (EC 1.1.1.62, 1.1.1.64), encoded by HSD17B6 or HSD17B2 or HSD17B1 or HSD17B7 or HSD17B12 or HSD17B11 or HSD17B8. PMID 19027824.
- estrone + H+ + NADPH -> estradiol-17beta + NADP+ in the endoplasmic reticulum. Testicular 17-Beta-Hydroxysteroid Dehydrogenase (EC 1.1.1.62), encoded by HSD17B7. PMID 12732193.
- 4-androstene-3,17-dione + H+ + NADH -> NAD+ + testosterone in the endoplasmic reticulum. MAR07955 (EC 1.1.1.239), encoded by HSD17B6 or HSD17B2 or HSD17B8.
- NADPH + 2 O2 + testosterone -> estradiol-17beta + formate + 2 H2O + NADP+ in the endoplasmic reticulum. MAR07941, encoded by CYP3A43 or CYP2D6 or CYP3A5 or CYP2C18 or CYP2E1 or CYP2J2 or CYP19A1 or CYP1B1 or CYP2C9 or CYP2C8 or CYP1A1 or CYP1A2 or CYP4B1 or CYP2U1 or CYP3A4 or CYP3A7 or CYP2S1 or CYP4F11 or CYP4Z1 or CYP4F12 or CYP4X1 or CYP4F8 or CYP2B6 or CYP2F1 or CYP2A13 or CYP2A7 or CYP2A6 or CYP3A7-CYP3A51P.
- H+ + NADPH + O2 + testosterone -> 19-hydroxytestosterone + H2O + NADP+ in the endoplasmic reticulum. MAR07957 (EC 1.14.14.1), encoded by CYP3A43 or CYP2D6 or CYP3A5 or CYP2C18 or CYP2E1 or CYP2J2 or CYP19A1 or CYP1B1 or CYP2C9 or CYP2C8 or CYP1A1 or CYP1A2 or CYP4B1 or CYP2U1 or CYP3A4 or CYP3A7 or CYP2C19 or CYP2S1 or CYP4F11 or CYP4Z1 or CYP4F12 or CYP4X1 or CYP4F8 or CYP2B6 or CYP2F1 or CYP2A13 or CYP2A7 or CYP2A6 or CYP3A7-CYP3A51P.
- H+ + NADPH + O2 + testosterone -> 6beta-hydroxytestosterone + H2O + NADP+ in the endoplasmic reticulum. MAR07958 (EC 1.14.14.1), encoded by CYP3A7 or CYP3A7-CYP3A51P.
- testosterone + UDP-glucuronate -> testosterone glucuronide + UDP in the endoplasmic reticulum. MAR07959 (EC 2.4.1.17), encoded by UGT2B28 or UGT2B7 or UGT2B17 or UGT1A1 or UGT1A8 or UGT1A10.
- 17alpha-hydroxypregnenolone + NAD+ -> 17alpha-hydroxyprogesterone + H+ + NADH in the endoplasmic reticulum. MAR07939 (EC 5.3.3.1), encoded by HSD3B1 or HSD3B2.
- 17alpha-hydroxyprogesterone + H+ + NADPH + O2 -> 11-deoxycortisol + H2O + NADP+ in the endoplasmic reticulum. MAR07928 (EC 1.14.99.10), encoded by CYP21A2.
- 17alpha-hydroxyprogesterone + H+ + NADPH + 0.5 O2 -> 4-androstene-3,17-dione + acetaldehyde + H2O + NADP+ in the endoplasmic reticulum. MAR07938 (EC 1.14.99.9), encoded by CYP17A1.
- cortisone + H+ + NADPH <-> cortisol + NADP+ in the endoplasmic reticulum. MAR07942 (EC 1.1.1.146), encoded by HSD11B1.
- cortisone + H+ + NADH <-> cortisol + NAD+ in the endoplasmic reticulum. MAR07943 (EC 1.1.1.-), encoded by HSD11B2.
- cortisol + H+ + NADPH -> 11beta-hydroxyandrost-4-ene-3,17-dione + acetaldehyde + H2O + NADP+ in the endoplasmic reticulum. RE2768R (EC 2.3.1.65), encoded by CYP17A1. PMID 10049998.
- estrone 3-sulfate + H2O -> estrone + H+ + sulfate in the endoplasmic reticulum. MAR07945 (EC 3.1.6.2), encoded by STS.
- H2O + pregnenolone sulfate -> H+ + pregnenolone + sulfate in the endoplasmic reticulum. MAR07948 (EC 3.1.6.2), encoded by STS.
- NAD+ + pregnenolone -> H+ + NADH + progesterone in the endoplasmic reticulum. MAR07931 (EC 5.3.3.1), encoded by HSD3B1 or HSD3B2.
- H+ + NADPH + O2 + progesterone -> 11-deoxycorticosterone + H2O + NADP+ in the endoplasmic reticulum. MAR07932 (EC 1.14.99.10), encoded by CYP21A2.
- H+ + NADPH + O2 + progesterone -> 17alpha-hydroxyprogesterone + H2O + NADP+ in the endoplasmic reticulum. MAR07937 (EC 1.14.99.9), encoded by CYP17A1.
- cholesterol-sulfate + H2O -> cholesterol + H+ + sulfate in the endoplasmic reticulum. MAR07950 (EC 3.1.6.2), encoded by STS.
- dehydroepiandrosterone sulfate + H2O -> dehydroepiandrosterone + H+ + sulfate in the endoplasmic reticulum. MAR07952 (EC 3.1.6.2), encoded by STS.
- androsterone + UDP-glucuronate -> androsterone-glucuronide + UDP in the endoplasmic reticulum. MAR07965 (EC 2.4.1.17), encoded by UGT2B28 or UGT2B7 or UGT2B17 or UGT1A1 or UGT1A8 or UGT1A10.
- androsterone + H+ + NADPH + 1.5 O2 -> 16alpha-hydroxydehydroepiandrosterone + 2 H2O + NADP+ in the endoplasmic reticulum. MAR07970 (EC 1.1.1.270), encoded by HSD17B7.
- 16alpha-hydroxydehydroepiandrosterone + H+ + NADH -> 5alpha-androstane-3,17-dione + H2O + NAD+ in the endoplasmic reticulum. MAR07971 (EC 5.3.3.1), encoded by HSD3B1 or HSD3B2.
- 16alpha-hydroxydehydroepiandrosterone + H+ + NADPH -> 5alpha-androstane-3,17-dione + H2O + NADP+ in the endoplasmic reticulum. MAR07972 (EC 5.3.3.1), encoded by HSD3B1 or HSD3B2.
- 17alpha-hydroxypregnenolone + NAD+ -> 17alpha-hydroxyprogesterone + H+ + NADH in the cytosol. MAR07973 (EC 5.3.3.1), encoded by HSD3B1 or HSD3B2.
- 17alpha-hydroxyprogesterone + H+ + NADPH + O2 -> 21-deoxycortisol + H2O + NADP+ in the cytosol. MAR01989 (EC 1.14.15.4), encoded by CYP11B1 or CYP11B2.
- 5-alpha-dihydrotestosterone + PAPS -> 5alpha-dihydrotestosterone-sulfate + H+ + PAP in the cytosol. MAR07974 (EC 2.8.2.14), encoded by SULT2A1.
- PAPS + testosterone -> H+ + PAP + testosterone sulfate in the cytosol. MAR07978 (EC 2.8.2.14), encoded by SULT2A1.
- etiocholanolone + UDP-glucuronate -> etiocholan-3alpha-ol-17-one 3-glucuronide + UDP in the endoplasmic reticulum. MAR07980 (EC 2.4.1.17), encoded by UGT1A1 or UGT1A8 or UGT1A10.
- 5-alpha-dihydrotestosterone + UDP-glucuronate -> 5alpha-dihydrotestosterone-glucuronide + UDP in the endoplasmic reticulum. MAR07987 (EC 2.4.1.17), encoded by UGT2B28 or UGT2B4 or UGT1A1 or UGT1A8 or UGT1A10.
- bilirubin + UDP-glucuronate <-> bilirubin-monoglucuronoside + UDP in the endoplasmic reticulum. UDP-Glucuronosyltransferase 1-10 Precursor, Microsomal (EC 2.4.1.17), encoded by UGT1A8. PMID 7945246.
- 4-androstene-3,17-dione + H+ + NADPH + O2 -> H2O + NADP+ + 19-Hydroxyandrost-4-Ene-3,17-Dione in the cytosol. Hydroxylation of Androst-4-Ene-3, 17-Dione (EC 1.14.14.1), encoded by CYP2D6. PMID 21962087.
- 16alpha-hydroxyestrone + H+ + NADH -> estriol + NAD+ in the endoplasmic reticulum. ESTR2r (EC 6.2.1.2), no gene assigned.

Subsystem: Steroid metabolism